ecModel (SysBioChalmers/EnzymeConstrained_humanModels): Vitamin E metabolism (part 1 of 3)
Organism: Homo sapiens
306 reactions and 27 genes.

reaction | equation | compartment | EC | gene rule | PMID
HMR_6447 | 13-carboxy-gamma-tocotrienol + ATP + CoA + 3 H+ + H2O + NAD+ + O2 → 11-carboxy-gamma-tocotrienol + AMP + H2O2 + NADH + PPi + propanoyl-CoA | mitochondria | - | - | -
(arm) | 11-carboxy-gamma-tocotrienol + ATP + CoA + H+ + H2O + NAD+ + O2 → pmet_HMR_6448 | mitochondria | - | ACAA1 or HSD17B10 or HADHA or ACOX3 or ACOT7 or ACOT8 or DECR1 or ACOT2 or ECHS1 or SLC27A1 or HSD17B4 or HADHB or HADH or SLC27A3 or AASDH or ACOX1 or ACSF2 or SLC27A4 or ACAA2 or ECI1 or ACSF3 or ECI2 or AMACR or DECR2 | -
(No1) | 1.8769e-05 prot_P09110 [extracellular] + pmet_HMR_6448 [mitochondria] → 9-carboxy-gamma-tocotrienol [mitochondria] + acetyl-CoA [mitochondria] + AMP [mitochondria] + H2O2 [mitochondria] + NADH [mitochondria] + PPi [mitochondria] | several | - | ACAA1 | -
(arm) | 9-carboxy-gamma-tocotrienol + ATP + CoA + 3 H+ + H2O + NAD+ + O2 → pmet_HMR_6450 | mitochondria | - | ACAA1 or HSD17B10 or HADHA or ACOX3 or ACOT7 or ACOT8 or ACOT2 or ECHS1 or SLC27A1 or HSD17B4 or HADHB or HADH or SLC27A3 or AASDH or ACOX1 or ACSF2 or SLC27A4 or ACAA2 or ACSF3 or AMACR | -
(No1) | 1.8769e-05 prot_P09110 [extracellular] + pmet_HMR_6450 [mitochondria] → 7-carboxy-gamma-tocotrienol [mitochondria] + AMP [mitochondria] + H2O2 [mitochondria] + NADH [mitochondria] + PPi [mitochondria] + propanoyl-CoA [mitochondria] | several | - | ACAA1 | -
(arm) | 7-carboxy-gamma-tocotrienol + ATP + CoA + 3 H+ + H2O + NAD+ + O2 → pmet_HMR_6451 | mitochondria | - | ACAA1 or HSD17B10 or HADHA or ACOX3 or ACOT7 or ACOT8 or DECR1 or ACOT2 or ECHS1 or SLC27A1 or HSD17B4 or HADHB or HADH or SLC27A3 or AASDH or ACOX1 or ACSF2 or SLC27A4 or ACAA2 or ECI1 or ACSF3 or ECI2 or AMACR or DECR2 | -
(No1) | 1.8769e-05 prot_P09110 [extracellular] + pmet_HMR_6451 [mitochondria] → 5-carboxy-gamma-chromanol [mitochondria] + acetyl-CoA [mitochondria] + AMP [mitochondria] + H2O2 [mitochondria] + NADH [mitochondria] + PPi [mitochondria] | several | - | ACAA1 | -
(arm) | 5-carboxy-gamma-chromanol + ATP + CoA + H+ + H2O + NAD+ + O2 → pmet_HMR_6453 | mitochondria | - | ACAA1 or HSD17B10 or HADHA or ACOX3 or ACOT7 or ACOT8 or ACOT2 or ECHS1 or SLC27A1 or HSD17B4 or HADHB or HADH or SLC27A3 or AASDH or ACOX1 or ACSF2 or SLC27A4 or ACAA2 or ACSF3 or AMACR | -
(No1) | 1.8769e-05 prot_P09110 [extracellular] + pmet_HMR_6453 [mitochondria] → AMP [mitochondria] + gamma-carboxyethyl-hydroxychroman [mitochondria] + H2O2 [mitochondria] + NADH [mitochondria] + PPi [mitochondria] + propanoyl-CoA [mitochondria] | several | - | ACAA1 | -
(No2) | 1.5288e-07 prot_Q99714 [extracellular] + pmet_HMR_6453 [mitochondria] → AMP [mitochondria] + gamma-carboxyethyl-hydroxychroman [mitochondria] + H2O2 [mitochondria] + NADH [mitochondria] + PPi [mitochondria] + propanoyl-CoA [mitochondria] | several | - | HSD17B10 | -
(No3) | 2.3837e-06 prot_P40939 [extracellular] + pmet_HMR_6453 [mitochondria] → AMP [mitochondria] + gamma-carboxyethyl-hydroxychroman [mitochondria] + H2O2 [mitochondria] + NADH [mitochondria] + PPi [mitochondria] + propanoyl-CoA [mitochondria] | several | - | HADHA | -
(No4) | 12.8601 prot_O15254 [extracellular] + pmet_HMR_6453 [mitochondria] → AMP [mitochondria] + gamma-carboxyethyl-hydroxychroman [mitochondria] + H2O2 [mitochondria] + NADH [mitochondria] + PPi [mitochondria] + propanoyl-CoA [mitochondria] | several | - | ACOX3 | -
(No5) | 8.4175e-07 prot_O00154 [extracellular] + pmet_HMR_6453 [mitochondria] → AMP [mitochondria] + gamma-carboxyethyl-hydroxychroman [mitochondria] + H2O2 [mitochondria] + NADH [mitochondria] + PPi [mitochondria] + propanoyl-CoA [mitochondria] | several | - | ACOT7 | -
(No6) | 1.5964e-07 prot_O14734 [extracellular] + pmet_HMR_6453 [mitochondria] → AMP [mitochondria] + gamma-carboxyethyl-hydroxychroman [mitochondria] + H2O2 [mitochondria] + NADH [mitochondria] + PPi [mitochondria] + propanoyl-CoA [mitochondria] | several | - | ACOT8 | -
(No7) | 8.4175e-07 prot_P49753 [extracellular] + pmet_HMR_6453 [mitochondria] → AMP [mitochondria] + gamma-carboxyethyl-hydroxychroman [mitochondria] + H2O2 [mitochondria] + NADH [mitochondria] + PPi [mitochondria] + propanoyl-CoA [mitochondria] | several | - | ACOT2 | -
(No8) | 4.9017e-08 prot_P30084 [extracellular] + pmet_HMR_6453 [mitochondria] → AMP [mitochondria] + gamma-carboxyethyl-hydroxychroman [mitochondria] + H2O2 [mitochondria] + NADH [mitochondria] + PPi [mitochondria] + propanoyl-CoA [mitochondria] | several | - | ECHS1 | -
(No9) | 4.6296e-05 prot_Q6PCB7 [extracellular] + pmet_HMR_6453 [mitochondria] → AMP [mitochondria] + gamma-carboxyethyl-hydroxychroman [mitochondria] + H2O2 [mitochondria] + NADH [mitochondria] + PPi [mitochondria] + propanoyl-CoA [mitochondria] | several | - | SLC27A1 | -
(No10) | 1.4172e-06 prot_P51659 [extracellular] + pmet_HMR_6453 [mitochondria] → AMP [mitochondria] + gamma-carboxyethyl-hydroxychroman [mitochondria] + H2O2 [mitochondria] + NADH [mitochondria] + PPi [mitochondria] + propanoyl-CoA [mitochondria] | several | - | HSD17B4 | -
(No11) | 1.8769e-05 prot_P55084 [extracellular] + pmet_HMR_6453 [mitochondria] → AMP [mitochondria] + gamma-carboxyethyl-hydroxychroman [mitochondria] + H2O2 [mitochondria] + NADH [mitochondria] + PPi [mitochondria] + propanoyl-CoA [mitochondria] | several | - | HADHB | -
(No12) | 1.5288e-07 prot_Q16836 [extracellular] + pmet_HMR_6453 [mitochondria] → AMP [mitochondria] + gamma-carboxyethyl-hydroxychroman [mitochondria] + H2O2 [mitochondria] + NADH [mitochondria] + PPi [mitochondria] + propanoyl-CoA [mitochondria] | several | - | HADH | -
(No13) | 4.6296e-05 prot_Q5K4L6 [extracellular] + pmet_HMR_6453 [mitochondria] → AMP [mitochondria] + gamma-carboxyethyl-hydroxychroman [mitochondria] + H2O2 [mitochondria] + NADH [mitochondria] + PPi [mitochondria] + propanoyl-CoA [mitochondria] | several | - | SLC27A3 | -
(No14) | 4.6296e-05 prot_Q4L235 [extracellular] + pmet_HMR_6453 [mitochondria] → AMP [mitochondria] + gamma-carboxyethyl-hydroxychroman [mitochondria] + H2O2 [mitochondria] + NADH [mitochondria] + PPi [mitochondria] + propanoyl-CoA [mitochondria] | several | - | AASDH | -
(No15) | 12.8601 prot_Q15067 [extracellular] + pmet_HMR_6453 [mitochondria] → AMP [mitochondria] + gamma-carboxyethyl-hydroxychroman [mitochondria] + H2O2 [mitochondria] + NADH [mitochondria] + PPi [mitochondria] + propanoyl-CoA [mitochondria] | several | - | ACOX1 | -
(No16) | 4.6296e-05 prot_Q96CM8 [extracellular] + pmet_HMR_6453 [mitochondria] → AMP [mitochondria] + gamma-carboxyethyl-hydroxychroman [mitochondria] + H2O2 [mitochondria] + NADH [mitochondria] + PPi [mitochondria] + propanoyl-CoA [mitochondria] | several | - | ACSF2 | -
(No17) | 4.6296e-05 prot_Q6P1M0 [extracellular] + pmet_HMR_6453 [mitochondria] → AMP [mitochondria] + gamma-carboxyethyl-hydroxychroman [mitochondria] + H2O2 [mitochondria] + NADH [mitochondria] + PPi [mitochondria] + propanoyl-CoA [mitochondria] | several | - | SLC27A4 | -
(No18) | 1.8769e-05 prot_P42765 [extracellular] + pmet_HMR_6453 [mitochondria] → AMP [mitochondria] + gamma-carboxyethyl-hydroxychroman [mitochondria] + H2O2 [mitochondria] + NADH [mitochondria] + PPi [mitochondria] + propanoyl-CoA [mitochondria] | several | - | ACAA2 | -
(No19) | 4.6296e-05 prot_Q4G176 [extracellular] + pmet_HMR_6453 [mitochondria] → AMP [mitochondria] + gamma-carboxyethyl-hydroxychroman [mitochondria] + H2O2 [mitochondria] + NADH [mitochondria] + PPi [mitochondria] + propanoyl-CoA [mitochondria] | several | - | ACSF3 | -
(No20) | 4.5612e-06 prot_Q9UHK6 [extracellular] + pmet_HMR_6453 [mitochondria] → AMP [mitochondria] + gamma-carboxyethyl-hydroxychroman [mitochondria] + H2O2 [mitochondria] + NADH [mitochondria] + PPi [mitochondria] + propanoyl-CoA [mitochondria] | several | - | AMACR | -
(No2) | 1.5288e-07 prot_Q99714 [extracellular] + pmet_HMR_6451 [mitochondria] → 5-carboxy-gamma-chromanol [mitochondria] + acetyl-CoA [mitochondria] + AMP [mitochondria] + H2O2 [mitochondria] + NADH [mitochondria] + PPi [mitochondria] | several | - | HSD17B10 | -
(No3) | 2.3837e-06 prot_P40939 [extracellular] + pmet_HMR_6451 [mitochondria] → 5-carboxy-gamma-chromanol [mitochondria] + acetyl-CoA [mitochondria] + AMP [mitochondria] + H2O2 [mitochondria] + NADH [mitochondria] + PPi [mitochondria] | several | - | HADHA | -
(No4) | 12.8601 prot_O15254 [extracellular] + pmet_HMR_6451 [mitochondria] → 5-carboxy-gamma-chromanol [mitochondria] + acetyl-CoA [mitochondria] + AMP [mitochondria] + H2O2 [mitochondria] + NADH [mitochondria] + PPi [mitochondria] | several | - | ACOX3 | -
(No5) | 8.4175e-07 prot_O00154 [extracellular] + pmet_HMR_6451 [mitochondria] → 5-carboxy-gamma-chromanol [mitochondria] + acetyl-CoA [mitochondria] + AMP [mitochondria] + H2O2 [mitochondria] + NADH [mitochondria] + PPi [mitochondria] | several | - | ACOT7 | -
(No6) | 1.5964e-07 prot_O14734 [extracellular] + pmet_HMR_6451 [mitochondria] → 5-carboxy-gamma-chromanol [mitochondria] + acetyl-CoA [mitochondria] + AMP [mitochondria] + H2O2 [mitochondria] + NADH [mitochondria] + PPi [mitochondria] | several | - | ACOT8 | -
(No7) | 6.4094e-05 prot_Q16698 [extracellular] + pmet_HMR_6451 [mitochondria] → 5-carboxy-gamma-chromanol [mitochondria] + acetyl-CoA [mitochondria] + AMP [mitochondria] + H2O2 [mitochondria] + NADH [mitochondria] + PPi [mitochondria] | several | - | DECR1 | -
(No8) | 8.4175e-07 prot_P49753 [extracellular] + pmet_HMR_6451 [mitochondria] → 5-carboxy-gamma-chromanol [mitochondria] + acetyl-CoA [mitochondria] + AMP [mitochondria] + H2O2 [mitochondria] + NADH [mitochondria] + PPi [mitochondria] | several | - | ACOT2 | -
(No9) | 4.9017e-08 prot_P30084 [extracellular] + pmet_HMR_6451 [mitochondria] → 5-carboxy-gamma-chromanol [mitochondria] + acetyl-CoA [mitochondria] + AMP [mitochondria] + H2O2 [mitochondria] + NADH [mitochondria] + PPi [mitochondria] | several | - | ECHS1 | -
(No10) | 4.6296e-05 prot_Q6PCB7 [extracellular] + pmet_HMR_6451 [mitochondria] → 5-carboxy-gamma-chromanol [mitochondria] + acetyl-CoA [mitochondria] + AMP [mitochondria] + H2O2 [mitochondria] + NADH [mitochondria] + PPi [mitochondria] | several | - | SLC27A1 | -
(No11) | 1.4172e-06 prot_P51659 [extracellular] + pmet_HMR_6451 [mitochondria] → 5-carboxy-gamma-chromanol [mitochondria] + acetyl-CoA [mitochondria] + AMP [mitochondria] + H2O2 [mitochondria] + NADH [mitochondria] + PPi [mitochondria] | several | - | HSD17B4 | -
(No12) | 1.8769e-05 prot_P55084 [extracellular] + pmet_HMR_6451 [mitochondria] → 5-carboxy-gamma-chromanol [mitochondria] + acetyl-CoA [mitochondria] + AMP [mitochondria] + H2O2 [mitochondria] + NADH [mitochondria] + PPi [mitochondria] | several | - | HADHB | -
(No13) | 1.5288e-07 prot_Q16836 [extracellular] + pmet_HMR_6451 [mitochondria] → 5-carboxy-gamma-chromanol [mitochondria] + acetyl-CoA [mitochondria] + AMP [mitochondria] + H2O2 [mitochondria] + NADH [mitochondria] + PPi [mitochondria] | several | - | HADH | -
(No14) | 4.6296e-05 prot_Q5K4L6 [extracellular] + pmet_HMR_6451 [mitochondria] → 5-carboxy-gamma-chromanol [mitochondria] + acetyl-CoA [mitochondria] + AMP [mitochondria] + H2O2 [mitochondria] + NADH [mitochondria] + PPi [mitochondria] | several | - | SLC27A3 | -
(No15) | 4.6296e-05 prot_Q4L235 [extracellular] + pmet_HMR_6451 [mitochondria] → 5-carboxy-gamma-chromanol [mitochondria] + acetyl-CoA [mitochondria] + AMP [mitochondria] + H2O2 [mitochondria] + NADH [mitochondria] + PPi [mitochondria] | several | - | AASDH | -
(No16) | 12.8601 prot_Q15067 [extracellular] + pmet_HMR_6451 [mitochondria] → 5-carboxy-gamma-chromanol [mitochondria] + acetyl-CoA [mitochondria] + AMP [mitochondria] + H2O2 [mitochondria] + NADH [mitochondria] + PPi [mitochondria] | several | - | ACOX1 | -
(No17) | 4.6296e-05 prot_Q96CM8 [extracellular] + pmet_HMR_6451 [mitochondria] → 5-carboxy-gamma-chromanol [mitochondria] + acetyl-CoA [mitochondria] + AMP [mitochondria] + H2O2 [mitochondria] + NADH [mitochondria] + PPi [mitochondria] | several | - | ACSF2 | -
(No18) | 4.6296e-05 prot_Q6P1M0 [extracellular] + pmet_HMR_6451 [mitochondria] → 5-carboxy-gamma-chromanol [mitochondria] + acetyl-CoA [mitochondria] + AMP [mitochondria] + H2O2 [mitochondria] + NADH [mitochondria] + PPi [mitochondria] | several | - | SLC27A4 | -
(No19) | 1.8769e-05 prot_P42765 [extracellular] + pmet_HMR_6451 [mitochondria] → 5-carboxy-gamma-chromanol [mitochondria] + acetyl-CoA [mitochondria] + AMP [mitochondria] + H2O2 [mitochondria] + NADH [mitochondria] + PPi [mitochondria] | several | - | ACAA2 | -
(No20) | 1.0175e-05 prot_P42126 [extracellular] + pmet_HMR_6451 [mitochondria] → 5-carboxy-gamma-chromanol [mitochondria] + acetyl-CoA [mitochondria] + AMP [mitochondria] + H2O2 [mitochondria] + NADH [mitochondria] + PPi [mitochondria] | several | - | ECI1 | -
(No21) | 4.6296e-05 prot_Q4G176 [extracellular] + pmet_HMR_6451 [mitochondria] → 5-carboxy-gamma-chromanol [mitochondria] + acetyl-CoA [mitochondria] + AMP [mitochondria] + H2O2 [mitochondria] + NADH [mitochondria] + PPi [mitochondria] | several | - | ACSF3 | -
(No22) | 1.0175e-05 prot_O75521 [extracellular] + pmet_HMR_6451 [mitochondria] → 5-carboxy-gamma-chromanol [mitochondria] + acetyl-CoA [mitochondria] + AMP [mitochondria] + H2O2 [mitochondria] + NADH [mitochondria] + PPi [mitochondria] | several | - | ECI2 | -
(No23) | 4.5612e-06 prot_Q9UHK6 [extracellular] + pmet_HMR_6451 [mitochondria] → 5-carboxy-gamma-chromanol [mitochondria] + acetyl-CoA [mitochondria] + AMP [mitochondria] + H2O2 [mitochondria] + NADH [mitochondria] + PPi [mitochondria] | several | - | AMACR | -
(No24) | 6.4094e-05 prot_Q9NUI1 [extracellular] + pmet_HMR_6451 [mitochondria] → 5-carboxy-gamma-chromanol [mitochondria] + acetyl-CoA [mitochondria] + AMP [mitochondria] + H2O2 [mitochondria] + NADH [mitochondria] + PPi [mitochondria] | several | - | DECR2 | -
(No2) | 1.5288e-07 prot_Q99714 [extracellular] + pmet_HMR_6450 [mitochondria] → 7-carboxy-gamma-tocotrienol [mitochondria] + AMP [mitochondria] + H2O2 [mitochondria] + NADH [mitochondria] + PPi [mitochondria] + propanoyl-CoA [mitochondria] | several | - | HSD17B10 | -
(No3) | 2.3837e-06 prot_P40939 [extracellular] + pmet_HMR_6450 [mitochondria] → 7-carboxy-gamma-tocotrienol [mitochondria] + AMP [mitochondria] + H2O2 [mitochondria] + NADH [mitochondria] + PPi [mitochondria] + propanoyl-CoA [mitochondria] | several | - | HADHA | -
(No4) | 12.8601 prot_O15254 [extracellular] + pmet_HMR_6450 [mitochondria] → 7-carboxy-gamma-tocotrienol [mitochondria] + AMP [mitochondria] + H2O2 [mitochondria] + NADH [mitochondria] + PPi [mitochondria] + propanoyl-CoA [mitochondria] | several | - | ACOX3 | -
(No5) | 8.4175e-07 prot_O00154 [extracellular] + pmet_HMR_6450 [mitochondria] → 7-carboxy-gamma-tocotrienol [mitochondria] + AMP [mitochondria] + H2O2 [mitochondria] + NADH [mitochondria] + PPi [mitochondria] + propanoyl-CoA [mitochondria] | several | - | ACOT7 | -
(No6) | 1.5964e-07 prot_O14734 [extracellular] + pmet_HMR_6450 [mitochondria] → 7-carboxy-gamma-tocotrienol [mitochondria] + AMP [mitochondria] + H2O2 [mitochondria] + NADH [mitochondria] + PPi [mitochondria] + propanoyl-CoA [mitochondria] | several | - | ACOT8 | -
(No7) | 8.4175e-07 prot_P49753 [extracellular] + pmet_HMR_6450 [mitochondria] → 7-carboxy-gamma-tocotrienol [mitochondria] + AMP [mitochondria] + H2O2 [mitochondria] + NADH [mitochondria] + PPi [mitochondria] + propanoyl-CoA [mitochondria] | several | - | ACOT2 | -
(No8) | 4.9017e-08 prot_P30084 [extracellular] + pmet_HMR_6450 [mitochondria] → 7-carboxy-gamma-tocotrienol [mitochondria] + AMP [mitochondria] + H2O2 [mitochondria] + NADH [mitochondria] + PPi [mitochondria] + propanoyl-CoA [mitochondria] | several | - | ECHS1 | -
(No9) | 4.6296e-05 prot_Q6PCB7 [extracellular] + pmet_HMR_6450 [mitochondria] → 7-carboxy-gamma-tocotrienol [mitochondria] + AMP [mitochondria] + H2O2 [mitochondria] + NADH [mitochondria] + PPi [mitochondria] + propanoyl-CoA [mitochondria] | several | - | SLC27A1 | -
(No10) | 1.4172e-06 prot_P51659 [extracellular] + pmet_HMR_6450 [mitochondria] → 7-carboxy-gamma-tocotrienol [mitochondria] + AMP [mitochondria] + H2O2 [mitochondria] + NADH [mitochondria] + PPi [mitochondria] + propanoyl-CoA [mitochondria] | several | - | HSD17B4 | -
(No11) | 1.8769e-05 prot_P55084 [extracellular] + pmet_HMR_6450 [mitochondria] → 7-carboxy-gamma-tocotrienol [mitochondria] + AMP [mitochondria] + H2O2 [mitochondria] + NADH [mitochondria] + PPi [mitochondria] + propanoyl-CoA [mitochondria] | several | - | HADHB | -
(No12) | 1.5288e-07 prot_Q16836 [extracellular] + pmet_HMR_6450 [mitochondria] → 7-carboxy-gamma-tocotrienol [mitochondria] + AMP [mitochondria] + H2O2 [mitochondria] + NADH [mitochondria] + PPi [mitochondria] + propanoyl-CoA [mitochondria] | several | - | HADH | -
(No13) | 4.6296e-05 prot_Q5K4L6 [extracellular] + pmet_HMR_6450 [mitochondria] → 7-carboxy-gamma-tocotrienol [mitochondria] + AMP [mitochondria] + H2O2 [mitochondria] + NADH [mitochondria] + PPi [mitochondria] + propanoyl-CoA [mitochondria] | several | - | SLC27A3 | -
(No14) | 4.6296e-05 prot_Q4L235 [extracellular] + pmet_HMR_6450 [mitochondria] → 7-carboxy-gamma-tocotrienol [mitochondria] + AMP [mitochondria] + H2O2 [mitochondria] + NADH [mitochondria] + PPi [mitochondria] + propanoyl-CoA [mitochondria] | several | - | AASDH | -
(No15) | 12.8601 prot_Q15067 [extracellular] + pmet_HMR_6450 [mitochondria] → 7-carboxy-gamma-tocotrienol [mitochondria] + AMP [mitochondria] + H2O2 [mitochondria] + NADH [mitochondria] + PPi [mitochondria] + propanoyl-CoA [mitochondria] | several | - | ACOX1 | -
(No16) | 4.6296e-05 prot_Q96CM8 [extracellular] + pmet_HMR_6450 [mitochondria] → 7-carboxy-gamma-tocotrienol [mitochondria] + AMP [mitochondria] + H2O2 [mitochondria] + NADH [mitochondria] + PPi [mitochondria] + propanoyl-CoA [mitochondria] | several | - | ACSF2 | -
(No17) | 4.6296e-05 prot_Q6P1M0 [extracellular] + pmet_HMR_6450 [mitochondria] → 7-carboxy-gamma-tocotrienol [mitochondria] + AMP [mitochondria] + H2O2 [mitochondria] + NADH [mitochondria] + PPi [mitochondria] + propanoyl-CoA [mitochondria] | several | - | SLC27A4 | -
(No18) | 1.8769e-05 prot_P42765 [extracellular] + pmet_HMR_6450 [mitochondria] → 7-carboxy-gamma-tocotrienol [mitochondria] + AMP [mitochondria] + H2O2 [mitochondria] + NADH [mitochondria] + PPi [mitochondria] + propanoyl-CoA [mitochondria] | several | - | ACAA2 | -
(No19) | 4.6296e-05 prot_Q4G176 [extracellular] + pmet_HMR_6450 [mitochondria] → 7-carboxy-gamma-tocotrienol [mitochondria] + AMP [mitochondria] + H2O2 [mitochondria] + NADH [mitochondria] + PPi [mitochondria] + propanoyl-CoA [mitochondria] | several | - | ACSF3 | -
(No20) | 4.5612e-06 prot_Q9UHK6 [extracellular] + pmet_HMR_6450 [mitochondria] → 7-carboxy-gamma-tocotrienol [mitochondria] + AMP [mitochondria] + H2O2 [mitochondria] + NADH [mitochondria] + PPi [mitochondria] + propanoyl-CoA [mitochondria] | several | - | AMACR | -
(No2) | 1.5288e-07 prot_Q99714 [extracellular] + pmet_HMR_6448 [mitochondria] → 9-carboxy-gamma-tocotrienol [mitochondria] + acetyl-CoA [mitochondria] + AMP [mitochondria] + H2O2 [mitochondria] + NADH [mitochondria] + PPi [mitochondria] | several | - | HSD17B10 | -
(No3) | 2.3837e-06 prot_P40939 [extracellular] + pmet_HMR_6448 [mitochondria] → 9-carboxy-gamma-tocotrienol [mitochondria] + acetyl-CoA [mitochondria] + AMP [mitochondria] + H2O2 [mitochondria] + NADH [mitochondria] + PPi [mitochondria] | several | - | HADHA | -
(No4) | 12.8601 prot_O15254 [extracellular] + pmet_HMR_6448 [mitochondria] → 9-carboxy-gamma-tocotrienol [mitochondria] + acetyl-CoA [mitochondria] + AMP [mitochondria] + H2O2 [mitochondria] + NADH [mitochondria] + PPi [mitochondria] | several | - | ACOX3 | -
(No5) | 8.4175e-07 prot_O00154 [extracellular] + pmet_HMR_6448 [mitochondria] → 9-carboxy-gamma-tocotrienol [mitochondria] + acetyl-CoA [mitochondria] + AMP [mitochondria] + H2O2 [mitochondria] + NADH [mitochondria] + PPi [mitochondria] | several | - | ACOT7 | -
(No6) | 1.5964e-07 prot_O14734 [extracellular] + pmet_HMR_6448 [mitochondria] → 9-carboxy-gamma-tocotrienol [mitochondria] + acetyl-CoA [mitochondria] + AMP [mitochondria] + H2O2 [mitochondria] + NADH [mitochondria] + PPi [mitochondria] | several | - | ACOT8 | -
(No7) | 6.4094e-05 prot_Q16698 [extracellular] + pmet_HMR_6448 [mitochondria] → 9-carboxy-gamma-tocotrienol [mitochondria] + acetyl-CoA [mitochondria] + AMP [mitochondria] + H2O2 [mitochondria] + NADH [mitochondria] + PPi [mitochondria] | several | - | DECR1 | -
(No8) | 8.4175e-07 prot_P49753 [extracellular] + pmet_HMR_6448 [mitochondria] → 9-carboxy-gamma-tocotrienol [mitochondria] + acetyl-CoA [mitochondria] + AMP [mitochondria] + H2O2 [mitochondria] + NADH [mitochondria] + PPi [mitochondria] | several | - | ACOT2 | -
(No9) | 4.9017e-08 prot_P30084 [extracellular] + pmet_HMR_6448 [mitochondria] → 9-carboxy-gamma-tocotrienol [mitochondria] + acetyl-CoA [mitochondria] + AMP [mitochondria] + H2O2 [mitochondria] + NADH [mitochondria] + PPi [mitochondria] | several | - | ECHS1 | -
(No10) | 4.6296e-05 prot_Q6PCB7 [extracellular] + pmet_HMR_6448 [mitochondria] → 9-carboxy-gamma-tocotrienol [mitochondria] + acetyl-CoA [mitochondria] + AMP [mitochondria] + H2O2 [mitochondria] + NADH [mitochondria] + PPi [mitochondria] | several | - | SLC27A1 | -
(No11) | 1.4172e-06 prot_P51659 [extracellular] + pmet_HMR_6448 [mitochondria] → 9-carboxy-gamma-tocotrienol [mitochondria] + acetyl-CoA [mitochondria] + AMP [mitochondria] + H2O2 [mitochondria] + NADH [mitochondria] + PPi [mitochondria] | several | - | HSD17B4 | -
(No12) | 1.8769e-05 prot_P55084 [extracellular] + pmet_HMR_6448 [mitochondria] → 9-carboxy-gamma-tocotrienol [mitochondria] + acetyl-CoA [mitochondria] + AMP [mitochondria] + H2O2 [mitochondria] + NADH [mitochondria] + PPi [mitochondria] | several | - | HADHB | -
(No13) | 1.5288e-07 prot_Q16836 [extracellular] + pmet_HMR_6448 [mitochondria] → 9-carboxy-gamma-tocotrienol [mitochondria] + acetyl-CoA [mitochondria] + AMP [mitochondria] + H2O2 [mitochondria] + NADH [mitochondria] + PPi [mitochondria] | several | - | HADH | -
(No14) | 4.6296e-05 prot_Q5K4L6 [extracellular] + pmet_HMR_6448 [mitochondria] → 9-carboxy-gamma-tocotrienol [mitochondria] + acetyl-CoA [mitochondria] + AMP [mitochondria] + H2O2 [mitochondria] + NADH [mitochondria] + PPi [mitochondria] | several | - | SLC27A3 | -
(No15) | 4.6296e-05 prot_Q4L235 [extracellular] + pmet_HMR_6448 [mitochondria] → 9-carboxy-gamma-tocotrienol [mitochondria] + acetyl-CoA [mitochondria] + AMP [mitochondria] + H2O2 [mitochondria] + NADH [mitochondria] + PPi [mitochondria] | several | - | AASDH | -
(No16) | 12.8601 prot_Q15067 [extracellular] + pmet_HMR_6448 [mitochondria] → 9-carboxy-gamma-tocotrienol [mitochondria] + acetyl-CoA [mitochondria] + AMP [mitochondria] + H2O2 [mitochondria] + NADH [mitochondria] + PPi [mitochondria] | several | - | ACOX1 | -
(No17) | 4.6296e-05 prot_Q96CM8 [extracellular] + pmet_HMR_6448 [mitochondria] → 9-carboxy-gamma-tocotrienol [mitochondria] + acetyl-CoA [mitochondria] + AMP [mitochondria] + H2O2 [mitochondria] + NADH [mitochondria] + PPi [mitochondria] | several | - | ACSF2 | -
(No18) | 4.6296e-05 prot_Q6P1M0 [extracellular] + pmet_HMR_6448 [mitochondria] → 9-carboxy-gamma-tocotrienol [mitochondria] + acetyl-CoA [mitochondria] + AMP [mitochondria] + H2O2 [mitochondria] + NADH [mitochondria] + PPi [mitochondria] | several | - | SLC27A4 | -
(No19) | 1.8769e-05 prot_P42765 [extracellular] + pmet_HMR_6448 [mitochondria] → 9-carboxy-gamma-tocotrienol [mitochondria] + acetyl-CoA [mitochondria] + AMP [mitochondria] + H2O2 [mitochondria] + NADH [mitochondria] + PPi [mitochondria] | several | - | ACAA2 | -
(No20) | 1.0175e-05 prot_P42126 [extracellular] + pmet_HMR_6448 [mitochondria] → 9-carboxy-gamma-tocotrienol [mitochondria] + acetyl-CoA [mitochondria] + AMP [mitochondria] + H2O2 [mitochondria] + NADH [mitochondria] + PPi [mitochondria] | several | - | ECI1 | -
(No21) | 4.6296e-05 prot_Q4G176 [extracellular] + pmet_HMR_6448 [mitochondria] → 9-carboxy-gamma-tocotrienol [mitochondria] + acetyl-CoA [mitochondria] + AMP [mitochondria] + H2O2 [mitochondria] + NADH [mitochondria] + PPi [mitochondria] | several | - | ACSF3 | -
(No22) | 1.0175e-05 prot_O75521 [extracellular] + pmet_HMR_6448 [mitochondria] → 9-carboxy-gamma-tocotrienol [mitochondria] + acetyl-CoA [mitochondria] + AMP [mitochondria] + H2O2 [mitochondria] + NADH [mitochondria] + PPi [mitochondria] | several | - | ECI2 | -
(No23) | 4.5612e-06 prot_Q9UHK6 [extracellular] + pmet_HMR_6448 [mitochondria] → 9-carboxy-gamma-tocotrienol [mitochondria] + acetyl-CoA [mitochondria] + AMP [mitochondria] + H2O2 [mitochondria] + NADH [mitochondria] + PPi [mitochondria] | several | - | AMACR | -
(No24) | 6.4094e-05 prot_Q9NUI1 [extracellular] + pmet_HMR_6448 [mitochondria] → 9-carboxy-gamma-tocotrienol [mitochondria] + acetyl-CoA [mitochondria] + AMP [mitochondria] + H2O2 [mitochondria] + NADH [mitochondria] + PPi [mitochondria] | several | - | DECR2 | -
HMR_6470 | 13-carboxy-gamma-tocopherol + ATP + CoA + H+ + H2O + NAD+ + O2 → 11-carboxy-gamma-chromanol + AMP + H2O2 + NADH + PPi + propanoyl-CoA | mitochondria | - | - | -
(arm) | 11-carboxy-gamma-chromanol + ATP + CoA + H+ + H2O + NAD+ + O2 → pmet_HMR_6471 | mitochondria | - | ACAA1 or HSD17B10 or HADHA or ACOX3 or ACOT7 or ACOT8 or ACOT2 or ECHS1 or SLC27A1 or HSD17B4 or HADHB or HADH or SLC27A3 or AASDH or ACOX1 or ACSF2 or SLC27A4 or ACAA2 or ACSF3 or AMACR | -
(No1) | 1.8769e-05 prot_P09110 [extracellular] + pmet_HMR_6471 [mitochondria] → 9-carboxy-gamma-chromanol [mitochondria] + acetyl-CoA [mitochondria] + AMP [mitochondria] + H2O2 [mitochondria] + NADH [mitochondria] + PPi [mitochondria] | several | - | ACAA1 | -
(arm) | 9-carboxy-gamma-chromanol + ATP + CoA + H+ + H2O + NAD+ + O2 → pmet_HMR_6472 | mitochondria | - | ACAA1 or HSD17B10 or HADHA or ACOX3 or ACOT7 or ACOT8 or ACOT2 or ECHS1 or SLC27A1 or HSD17B4 or HADHB or HADH or SLC27A3 or AASDH or ACOX1 or ACSF2 or SLC27A4 or ACAA2 or ACSF3 or AMACR | -
(No1) | 1.8769e-05 prot_P09110 [extracellular] + pmet_HMR_6472 [mitochondria] → 7-carboxy-gamma-chromanol [mitochondria] + AMP [mitochondria] + H2O2 [mitochondria] + NADH [mitochondria] + PPi [mitochondria] + propanoyl-CoA [mitochondria] | several | - | ACAA1 | -
(arm) | 7-carboxy-gamma-chromanol + ATP + CoA + H+ + H2O + NAD+ + O2 → pmet_HMR_6473 | mitochondria | - | ACAA1 or HSD17B10 or HADHA or ACOX3 or ACOT7 or ACOT8 or ACOT2 or ECHS1 or SLC27A1 or HSD17B4 or HADHB or HADH or SLC27A3 or AASDH or ACOX1 or ACSF2 or SLC27A4 or ACAA2 or ACSF3 or AMACR | -
(No1) | 1.8769e-05 prot_P09110 [extracellular] + pmet_HMR_6473 [mitochondria] → 5-carboxy-gamma-chromanol [mitochondria] + acetyl-CoA [mitochondria] + AMP [mitochondria] + H2O2 [mitochondria] + NADH [mitochondria] + PPi [mitochondria] | several | - | ACAA1 | -
(No2) | 1.5288e-07 prot_Q99714 [extracellular] + pmet_HMR_6473 [mitochondria] → 5-carboxy-gamma-chromanol [mitochondria] + acetyl-CoA [mitochondria] + AMP [mitochondria] + H2O2 [mitochondria] + NADH [mitochondria] + PPi [mitochondria] | several | - | HSD17B10 | -